Benzoate degradation - Rickettsia prowazekii Katsinyian
KEGG pathway rps00362
Organism: Rickettsia prowazekii Katsinyian (Prokaryotes > Bacteria > Alphaproteobacteria > Rickettsia)
Projected from a reference pathway through KEGG orthologs, so not all of it need apply to this organism.
Class: Metabolism > Xenobiotics biodegradation and metabolism

Reactions
* Cyclohexane-1-carboxylate => trans-4-Hydroxycyclohexanecarboxylate. Cyclohexane-1-carboxylate + 2 Reduced ferredoxin + Oxygen + 2 H+ <=> trans-4-Hydroxycyclohexanecarboxylate + 2 Oxidized ferredoxin + H2O (R13327, EC 1.14.15.40). Catalysed by ferredoxin, 2Fe-2S: M9Y_00985.
* 3-Hydroxypimeloyl-CoA => 3-Oxopimeloyl-CoA. 3-Hydroxypimeloyl-CoA + NAD+ <=> 3-Oxopimeloyl-CoA + NADH + H+ (R05305, EC 1.1.1.35). Catalysed by 3-hydroxyacyl-CoA dehydrogenase / enoyl-CoA hydratase / 3-hydroxybutyryl-CoA epimerase: M9Y_02685.
* Crotonoyl-CoA => (S)-3-Hydroxybutanoyl-CoA. (S)-3-Hydroxybutanoyl-CoA <=> Crotonoyl-CoA + H2O (R03026, EC 4.2.1.17). Catalysed by 3-hydroxyacyl-CoA dehydrogenase / enoyl-CoA hydratase / 3-hydroxybutyryl-CoA epimerase: M9Y_02685.
* Acetoacetyl-CoA => Acetyl-CoA. 2 Acetyl-CoA <=> CoA + Acetoacetyl-CoA (R00238, EC 2.3.1.9). Catalysed by acetyl-CoA C-acetyltransferase: M9Y_03570.
